Gut microbiome atlas model msp_0164: Reactions with no subsystem (part 1 of 3)
Organism: [Ruminococcus] sp. 2789STDY5608794 & sp. 2789STDY5834890 / Firmicutes bacterium CAG:56 (metagenomic species pangenome msp_0164)
559 reactions.

- H2O2 + 2 H+ + 2 Cytochrome c2+ → 2 H2O + 2 Cytochrome c3+ in the cytosol. Ferrocytochrome-c:hydrogen-peroxide oxidoreductase (EC 1.11.1.5), no gene assigned.
- 2 Melitose ⇌ Sucrose + 1F-alpha-D-Galactosylraffinose in the cytosol. Raffinose:raffinose alpha-D-galactosyltransferase (EC 2.4.1.166), no gene assigned.
- 4-(4-Deoxy-beta-D-gluc-4-enuronosyl)-D-galacturonate → 2 5-Dehydro-4-deoxy-D-glucuronate in the cytosol. 4-(4-Deoxy-beta-D-gluc-4-enuronosyl)-D-galacturonate lyase (EC 4.2.2.6), no gene assigned.
- NADH + H2O2 + H+ → 2 H2O + NAD in the cytosol. NADH:hydrogen-peroxide oxidoreductase (EC 1.11.1.1), no gene assigned.
- NADH + H+ + CoA-disulfide → NAD + 2 CoA in the cytosol. CoA:NAD+ oxidoreductase (EC 1.8.1.14), no gene assigned.
- Phosphate + PPi → H2O + Triphosphate in the cytosol. Triphosphate phosphohydrolase (EC 3.6.1.25, 3.6.1.1), no gene assigned.
- ADP + H+ + Triphosphate → ATP + PPi in the cytosol. ATP:polyphosphate phosphotransferase (EC 2.7.4.1), no gene assigned.
- AMP + H+ + Triphosphate ⇌ ADP + PPi in the cytosol. adenylate kinase (Inorganic triphosphate) (EC 2.7.4.3), no gene assigned.
- NH3 + S-Inosyl-L-homocysteine → H2O + S-Adenosyl-homocysteine + H+ in the cytosol. S-Adenosyl-L-homocysteine aminohydrolase (EC 3.5.4.28), no gene assigned.
- 2 S-Adenosyl-L-methionine + 2 H+ + Uroporphyrin III ⇌ 2 S-Adenosyl-homocysteine + Sirohydrochlorin in the cytosol. S-Adenosyl-L-methionine:uroporphyrin-III C-methyltransferase (EC 2.1.1.107), no gene assigned.
- S-Adenosyl-L-methionine + Cobalt-precorrin 2 ⇌ S-Adenosyl-homocysteine + H+ + Cobalt-precorrin 3 in the cytosol. S-adenosyl-L-methionine:cobalt-factor-II C20-methyltransferase (EC 2.1.1.151), no gene assigned.
- 2 S-Adenosyl-L-methionine + UroporphyrinogenIII ⇌ 2 S-Adenosyl-homocysteine + 4 H+ + Sirohydrochlorin in the cytosol. uroporphyrinogen methyltransferase (EC 2.1.1.107), no gene assigned.
- Fe2+ + Sirohydrochlorin ⇌ 2 H+ + Siroheme in the cytosol. sirohydrochlorin ferrochelatase, no gene assigned.
- 54.613 H2O + 59.98 ATP + 0.001787 NAD + 4.5e-05 NADH + 0.000335 NADPH + 0.000112 NADP + 0.000168 CoA + 0.01128 NH3 + 0.000223 FAD + 0.000223 Pyridoxal phosphate + 0.000223 S-Adenosyl-L-methionine + 0.000279 Acetyl-CoA + 0.2557 L-Glutamate + 0.000223 Heme + 0.003008 Mn2+ + 0.5953 Glycine + 0.003008 Zn2+ + 0.4991 L-Alanine + 0.2091 GTP + 0.3334 L-Lysine + 0.2342 L-Aspartate + 0.000223 GSH + 0.00376 Sulfate + 0.2874 L-Arginine + 0.1298 CTP + 0.2557 L-Glutamine + 0.2097 L-Serine + 0.000223 TPP + 0.003008 Cu2+ + 0.1493 L-Methionine + 0.1401 UTP + 0.004512 Ca2+ + 0.05523 L-Tryptophan + 0.18 L-Phenylalanine + 0.134 L-Tyrosine + 3.1e-05 Malonyl-CoA + 9.8e-05 Succinyl-CoA + 0.08899 L-Cysteine + 0.000223 Tetrahydrofolate + 0.004512 Cl- + 0.4378 L-Leucine + 0.02481 dATP + 0.03327 Putrescine + 0.0921 L-Histidine + 0.000223 5-10-Methylenetetrahydrofolate + 0.2148 L-Proline + 0.2342 L-Asparagine + 0.003008 Co2+ + 0.4119 L-Valine + 0.2465 L-Threonine + 0.000223 10-Formyltetrahydrofolate + 0.000223 Chorismate + 0.000223 Riboflavin + 0.02561 dGTP + 0.007519 Mg + 0.006744 Spermidine + 0.2823 L-Isoleucine + 0.000223 5-Methyltetrahydrofolate + 0.02561 dCTP + 0.02481 TTP + 0.000223 Siroheme + 5.5e-05 Bactoprenyl diphosphate + 0.006767 Fe2+ + 0.006767 fe3 + 0.001345 two linked disacharide tripeptide murein units (uncrosslinked, middle of chain) + 0.000605 two disacharide linked murein units, tripeptide crosslinked tetrapeptide (A2pm->D-ala) (middle of chain) + 0.005381 two linked disacharide tetrapeptide murein units (uncrosslinked, middle of chain) + 0.005448 two disacharide linked murein units, tetrapeptide corsslinked tetrapeptide (A2pm->D-ala) (middle of chain) + 0.000673 three disacharide linked murein units (tetrapeptide crosslinked tetrapeptide (A2pm->D-ala) & tetrapeptide corsslinked tetrapeptide (A2pm->D-ala)) (middle of chain) → 59.81 ADP + 58.8062 Phosphate + 0.7498 PPi + 59.81 H+ + Biomass in the cytosol. Biomass_Bacteria, no gene assigned.
- H2O + H+ + 2,3-Diaminopropionate → 2 NH3 + Pyruvate in the cytosol. 2,3-Diaminopropionate ammonia-lyase (EC 4.3.1.15), no gene assigned.
- H2O + Cystathionine ⇌ NH3 + Pyruvate + Homocysteine in the cytosol. Cystathionine L-homocysteine-lyase (deaminating) (EC 4.4.1.8), no gene assigned.
- TPP + ALCTT ⇌ Pyruvate + 2-Hydroxyethyl-ThPP in the cytosol. 2-Acetolactate pyruvate-lyase (carboxylating) (EC 2.2.1.6), no gene assigned.
- NADH + Pyruvate + H+ + L-Norvaline → H2O + NAD + (2S)-2-{[1-(R)-Carboxyethyl]amino}pentanoate in the cytosol. (2S)-2-{[1-(R)-carboxyethyl]amino}pentanoate dehydrogenase (NAD+, (EC 1.5.1.28), no gene assigned.
- CoA + Pyruvate + Oxidizedferredoxin → CO2 + Acetyl-CoA + H+ + Reducedferredoxin in the cytosol. rxn05938 (EC 1.2.7.1), no gene assigned.
- Acetyl-CoA + Citrate ⇌ Acetate + (3S)-Citryl-CoA in the cytosol. Acetyl-CoA:citrate CoA-transferase (EC 2.8.3.10), no gene assigned.
- Acetyl-CoA + Glutaconic acid ⇌ Acetate + Glutaconyl-1-CoA in the cytosol. (E)-Glutaconate CoA-transferase (EC 2.8.3.12), no gene assigned.
- Selenocysteine + O-Acetylhomoserine ⇌ Acetate + H+ + Selenocystathionine in the cytosol. O-Acetylhomoserine succinate-lyase (adding cysteine) (EC 2.5.1.48), no gene assigned.
- H2O + Selenocystathionine ⇌ NH3 + 2-Oxobutyrate + Selenocysteine in the cytosol. Selenocystathionine Lysteine-lyase (deaminating) (EC 4.4.1.1), no gene assigned.
- 2-Oxobutyrate + 2-Hydroxyethyl-ThPP → TPP + 2-Aceto-2-hydroxybutanoate in the cytosol. (S)-2-Aceto-2-hydroxybutanoate pyruvate-lyase (carboxylating) (EC 2.2.1.6), no gene assigned.
- TPP + D-Xylulose5-phosphate ⇌ Glyceraldehyde3-phosphate + 2-(1,2-Dihydroxyethyl)-TPP in the cytosol. D-xylulose-5-phosphate:thiamin diphosphate (EC 2.2.1.1, 2.2.1.3), no gene assigned.
- H2O + Pyruvate + Glyceraldehyde3-phosphate → Phosphate + CO2 + 1-Deoxy-D-xylulose in the cytosol. Hypothetical enzyme, no gene assigned.
- L-Tyrosine + L-Cysteine + 1-Deoxy-D-xylulose → H2O + CO2 + NH3 + Pyruvate + 2 H+ + 4-Methyl-5--2-hydroxyethyl-thiazole + 4-Hydroxy-benzylalcohol in the cytosol. thiazole synthesis from xylulose, no gene assigned.
- Pyruvate + H+ + Protein N-pros-phosphohistidine → Phosphoenolpyruvate + Protein histidine in the cytosol. Phosphoenolpyruvate:protein-L-histidine N-pros-phosphotransferase (EC 2.7.3.9), no gene assigned.
- Phosphoenolpyruvate + CDP → Pyruvate + CTP in the cytosol. CTP:pyruvate O2-phosphotransferase (EC 2.7.1.40), no gene assigned.
- CoA + Pyruvate + FMN + H+ → CO2 + Acetyl-CoA + FMNH2 in the cytosol. PDH2 (EC 1.2.7.1), no gene assigned.
- Acetyl-CoA + Maltose → CoA + Acetyl-maltose in the cytosol. Acetyl-CoA:maltose O-acetyltransferase (EC 2.3.1.79), no gene assigned.
- Acetyl-CoA + Bekanamycin → CoA + H+ + N6'-Acetylkanamycin-B in the cytosol. Acetyl-CoA:kanamycin-B N6'-acetyltransferase (EC 2.3.1.82), no gene assigned.
- Acetyl-CoA + Chloramphenicol → CoA + Chloramphenicol 3-acetate in the cytosol. Acetyl-CoA:chloramphenicol O3-acetyltransferase (EC 2.3.1.28), no gene assigned.
- Acetyl-CoA + beta-D-Galactoside → CoA + 6-Acetyl-beta-D-galactoside in the cytosol. Acyl-CoA:beta-D-galactoside 6-acetyltransferase (EC 2.3.1.18), no gene assigned.
- Acetyl-CoA + Carboxybiotin-carboxyl-carrier protein → Malonyl-CoA + Holo-[carboxylase] in the cytosol. Acetyl-CoA:carbon-dioxide ligase (ADP-forming) (EC 6.4.1.2), no gene assigned.
- ATP + H2CO3 + Holo-[carboxylase] ⇌ ADP + Phosphate + H+ + Carboxybiotin-carboxyl-carrier protein in the cytosol. biotin-carboxyl-carrier-protein:carbon-dioxide ligase (ADP-forming) (EC 6.3.4.14), no gene assigned.
- Acetyl-CoA + Heparan sulfate alpha-D-glucosaminide ⇌ CoA + Heparan sulfate N-acetyl-alpha-D-glucosaminide in the cytosol. Acetyl-CoA:heparan-alpha-D-glucosaminide N-acetyltransferase (EC 2.3.1.78), no gene assigned.
- Acetyl-CoA + D-Glucose → CoA + 6-Acetyl-D-glucose in the cytosol. D-glucose O-acetyltransferase (EC 2.3.1.79), no gene assigned.
- Acetyl-CoA + 2-Oxoglutarate → CoA + H+ + trans-homoaconitate in the cytosol. alpha-ketoglutarate:CoA ligase (EC 4.1.3.-), no gene assigned.
- Acetyl-CoA + Histone-L-lysine → CoA + Acetylhistone in the cytosol. Acetyl-CoA:histone acetyltransferase (EC 2.3.1.48), no gene assigned.
- FMN + 2 H+ + 2 Cob(II)yrinate diamide ⇌ FMNH2 + 2 Cob(I)yrinate diamide in the cytosol. cob(II)yrinic acid-a,c-diamide:FMN oxidoreductase (EC 1.16.8.1), no gene assigned.
- 5-10-Methylenetetrahydrofolate + dUMP + FMNH2 ⇌ FMN + Tetrahydrofolate + dTMP in the cytosol. TMDSf (EC 2.1.1.45), no gene assigned.
- NAD + Tetrahydrofolate → NADH + 3 H+ + Folate in the cytosol. 5,6,7,8-Tetrahydrofolate:NAD+ oxidoreductase (EC 1.5.1.3), no gene assigned.
- NADP + Tetrahydrofolate → NADPH + 3 H+ + Folate in the cytosol. 5,6,7,8-Tetrahydrofolate:NADP+ oxidoreductase (EC 1.5.1.3), no gene assigned.
- Tetrahydrofolate + S-aminomethyldihydrolipoamide ⇌ NH3 + 5-10-Methylenetetrahydrofolate + Dihydrolipoamide in the cytosol. glycine-cleavage system (lipoamide) irreversible, mitochondrial (EC 2.1.2.10), no gene assigned.
- 5-10-Methylenetetrahydrofolate + FADH2 ⇌ FAD + 5-Methyltetrahydrofolate in the cytosol. 5-Methyltetrahyfrofolate:(acceptor) oxidoreductase (EC 1.5.1.20, 1.7.99.5), no gene assigned.
- 5-10-Methylenetetrahydrofolate + FADH2 + tRNA UpsiC → FAD + Tetrahydrofolate + tRNA TpsiC in the cytosol. 5,10-Methylenetetrahydrofolate:tRNA-UpsiC (EC 2.1.1.74), no gene assigned.
- Pyruvate + dCTP ⇌ Phosphoenolpyruvate + dCDP in the cytosol. rxn90004 (EC 2.7.1.40), no gene assigned.
- UDP + Phosphoenolpyruvate → Pyruvate + UTP in the cytosol. UTP:pyruvate O2-phosphotransferase (EC 2.7.1.40), no gene assigned.
- Pyruvate + TTP ⇌ Phosphoenolpyruvate + dTDP in the cytosol. rxn90005 (EC 2.7.1.40), no gene assigned.
- Phosphoenolpyruvate + IDP → Pyruvate + ITP in the cytosol. ITP:pyruvate O2-phosphotransferase (EC 2.7.1.40), no gene assigned.
- ITP + D-fructose-6-phosphate → IDP + D-fructose-1,6-bisphosphate in the cytosol. ITP:D-fructose-6-phosphate 1-phosphotransferase (EC 2.7.1.11), no gene assigned.
- AMP + ITP ⇌ ADP + IDP in the cytosol. adentylate kinase (ITP) (EC 2.7.4.3), no gene assigned.
- ITP + Sedoheptulose7-phosphate → IDP + Sedoheptulose 1,7-bisphosphate in the cytosol. ITP:Sedoheptulose 7-phosphate 1-phosphotransferase (EC 2.7.1.11), no gene assigned.
- UTP + D-fructose-6-phosphate → UDP + D-fructose-1,6-bisphosphate in the cytosol. UTP:D-fructose-6-phosphate 1-phosphotransferase (EC 2.7.1.11), no gene assigned.
- UTP + Sedoheptulose7-phosphate → UDP + Sedoheptulose 1,7-bisphosphate in the cytosol. UTP:Sedoheptulose 7-phosphate 1-phosphotransferase (EC 2.7.1.11), no gene assigned.
- UTP + N-Acetyl-D-glucosamine1-phosphate ⇌ PPi + UDP-N-acetyl-D-galactosamine in the cytosol. UDP-N-acetylglucosamine diphosphorylase (EC 2.7.7.23), no gene assigned.
- H2O + UDP-N-acetyl-D-galactosamine → UMP + N-Acetyl-D-galactosamine 1-phosphate in the cytosol. UDP-N-acetyl-D-galactosamine pyrophosphohydrolase (periplasm) (EC 3.6.1.45), no gene assigned.
- Undecaprenylphosphate + UDP-N-acetylmuramoyl-L-alanyl-D-glutamyl-L-lysyl-D-alanyl-D-alanine ⇌ UMP + N-acetylmuramoyl-L-alanyl-D-glutamyl-L-lysyl-D-alanyl-D-alanine-diphosphoundecaprenol in the cytosol. UDPMurAc(oyl-L-Ala-D-gamma-Glu-L-Lys-D-Ala-D-Ala):undecaprenyl- (EC 2.7.8.13), no gene assigned.
- UDP-N-acetylglucosamine + N-acetylmuramoyl-L-alanyl-D-glutamyl-L-lysyl-D-alanyl-D-alanine-diphosphoundecaprenol ⇌ UDP + Undecaprenyl-diphospho-N-acetylmuramoyl-(N-acetylglucosamine)-L-alanyl-D-glutamyl-L-lysyl-D-alanyl-D-alanine in the cytosol. UDP-N-acetylglucosamine-N-acetylmuramyl-(pentapeptide)pyrophosphoryl-undecaprenol N-acetylglucosamine transferase (EC 2.4.1.227), no gene assigned.
- ATP + NH3 + Undecaprenyl-diphospho-N-acetylmuramoyl-(N-acetylglucosamine)-L-alanyl-D-glutamyl-L-lysyl-D-alanyl-D-alanine → ADP + Phosphate + H+ + Undecaprenyl-diphospho-N-acetylmuramoyl-(N-acetylglucosamine)-L-alanyl-D-glutaminyl-L-lysyl-D-alanyl-D-alanine in the cytosol. Undecaprenyl-diphospho-N-acetylmuramoyl-(N-acetylglucosamine)- (EC 6.3.1.2), no gene assigned.
- Undecaprenyl-diphospho-N-acetylmuramoyl-(N-acetylglucosamine)-L-alanyl-D-glutaminyl-L-lysyl-D-alanyl-D-alanine + 5 Glycyl-tRNA(Gly) → 5 H+ + Undecaprenyl-diphospho-N-acetylmuramoyl-(N-acetylglucosamine)-L- alanyl-D-glutaminyl-L-lysyl-(glycyl)5-D-alanyl-D-alanine + 5 tRNA(Gly) in the cytosol. L-Alanyl-tRNA:UDP-N-acetylmuramoyl-L-alanyl-D-glutamyl-L-lysyl-D- (EC 2.3.2.10), no gene assigned.
- 4 H+ + Undecaprenyl-diphospho-N-acetylmuramoyl-(N-acetylglucosamine)-L- alanyl-D-isoglutaminyl-L-lysyl-(glycyl)5-D-alanyl-D-alanine + 5 tRNA(Gly) → Undecaprenyl-diphospho-N-acetylmuramoyl-(N-acetylglucosamine)-L-alanyl-D-isoglutaminyl-L-lysyl-D-alanyl-D-alanine + 5 Glycyl-tRNA(Gly) in the cytosol. L-Alanyl-tRNA:UDP-N-acetylmuramoyl-L-alanyl-D-glutamyl-L-lysyl-D- (EC 2.3.2.10), no gene assigned.
- Undecaprenyl-diphospho-N-acetylmuramoyl-(N-acetylglucosamine)-L-alanyl-D-glutaminyl-meso-2,6-diaminopimeloyl-D-alanyl-D-alanine + 5 Glycyl-tRNA(Gly) → 5 H+ + Undecaprenyl-diphospho-N-acetylmuramoyl-(N-acetylglucosamine)-L- alanyl-D-glutaminyl-meso-2,6-diaminopimeloyl-(glycyl)5-D-alanyl-D- alanine + 5 tRNA(Gly) in the cytosol. L-Alanyl-tRNA:UDP-N-acetylmuramoyl-L-alanyl-D-glutamyl-L-lysyl-D- (EC 2.3.2.10), no gene assigned.
- H2O + N-Acetyl-D-galactosamine 1-phosphate → Phosphate + H+ + N-Acetyl-D-chondrosamine in the cytosol. N-acetyl-D-galactosamine 1-phosphatase (periplasm) (EC 3.1.3.10), no gene assigned.
- CTP + D-fructose-6-phosphate → CDP + D-fructose-1,6-bisphosphate in the cytosol. CTP:D-fructose-6-phosphate 1-phosphotransferase (EC 2.7.1.11), no gene assigned.
- CTP + Sedoheptulose7-phosphate → CDP + Sedoheptulose 1,7-bisphosphate in the cytosol. CTP:Sedoheptulose 7-phosphate 1-phosphotransferase (EC 2.7.1.11), no gene assigned.
- CTP + N-Acylneuraminate → PPi + CMP-N-acylneuraminate in the cytosol. CTP:N-acylneuraminate cytidylyltransferase (EC 2.7.7.43), no gene assigned.
- CTP + 1,2-didodecanoyl-sn-glycerol 3-phosphate ⇌ PPi + CDP-1,2-didodecanoylglycerol in the cytosol. CDP-diacylglycerol synthetase (n-C12:0) (EC 2.7.7.41), no gene assigned.
- Glycerol-3-phosphate + CDP-1,2-didodecanoylglycerol ⇌ CMP + Phosphatidylglycerophosphate didodecanoyl in the cytosol. Phosphatidylglycerol synthase (n-C12:0) (EC 2.7.8.5), no gene assigned.
- L-Serine + CDP-1,2-didodecanoylglycerol → CMP + H+ + phosphatidylserine didodecanoyl in the cytosol. Phosphatidylserine syntase (n-C12:0) (EC 2.7.8.8), no gene assigned.
- 2 H+ + phosphatidylserine didodecanoyl ⇌ CO2 + phosphatidylethanolamine didodecanoyl in the cytosol. Phosphatidylserine decarboxylase (n-C12:0) (EC 4.1.1.65), no gene assigned.
- CTP + 1,2-ditetradecanoyl-sn-glycerol 3-phosphate ⇌ PPi + CDP-1,2-ditetradecanoylglycerol in the cytosol. CDP-diacylglycerol synthetase (n-C14:0) (EC 2.7.7.41), no gene assigned.
- Glycerol-3-phosphate + CDP-1,2-ditetradecanoylglycerol ⇌ CMP + Phosphatidylglycerophosphate ditetradecanoyl in the cytosol. Phosphatidylglycerol synthase (n-C14:0) (EC 2.7.8.5), no gene assigned.
- L-Serine + CDP-1,2-ditetradecanoylglycerol → CMP + H+ + phosphatidylserine ditetradecanoyl in the cytosol. Phosphatidylserine syntase (n-C14:0) (EC 2.7.8.8), no gene assigned.
- 2 H+ + phosphatidylserine ditetradecanoyl ⇌ CO2 + phosphatidylethanolamine ditetradecanoyl in the cytosol. Phosphatidylserine decarboxylase (n-C14:0) (EC 4.1.1.65), no gene assigned.
- CTP + 1,2-ditetradec-7-enoyl-sn-glycerol 3-phosphate ⇌ PPi + CDP-1,2-ditetradec-7-enoylglycerol in the cytosol. CDP-diacylglycerol synthetase (n-C14:1) (EC 2.7.7.41), no gene assigned.
- Glycerol-3-phosphate + CDP-1,2-ditetradec-7-enoylglycerol ⇌ CMP + Phosphatidylglycerophosphate ditetradec-7-enoyl in the cytosol. Phosphatidylglycerol synthase (n-C14:1) (EC 2.7.8.5), no gene assigned.
- L-Serine + CDP-1,2-ditetradec-7-enoylglycerol → CMP + H+ + phosphatidylserine ditetradec-7-enoyl in the cytosol. Phosphatidylserine syntase (n-C14:1) (EC 2.7.8.8), no gene assigned.
- 2 H+ + phosphatidylserine ditetradec-7-enoyl ⇌ CO2 + phosphatidylethanolamine ditetradec-7-enoyl in the cytosol. Phosphatidylserine decarboxylase (n-C14:1) (EC 4.1.1.65), no gene assigned.
- CTP + 1,2-dihexadecanoyl-sn-glycerol 3-phosphate ⇌ PPi + CDP-1,2-dihexadecanoylglycerol in the cytosol. CDP-diacylglycerol synthetase (n-C16:0) (EC 2.7.7.41), no gene assigned.
- Glycerol-3-phosphate + CDP-1,2-dihexadecanoylglycerol → CMP + Phosphatidylglycerophosphate dihexadecanoyl in the cytosol. Phosphatidylglycerol synthase (n-C16:0) (EC 2.7.8.5), no gene assigned.
- L-Serine + CDP-1,2-dihexadecanoylglycerol → CMP + H+ + phosphatidylserine dihexadecanoyl in the cytosol. Phosphatidylserine syntase (n-C16:0) (EC 2.7.8.8), no gene assigned.
- 2 H+ + phosphatidylserine dihexadecanoyl ⇌ CO2 + phosphatidylethanolamine dihexadecanoyl in the cytosol. Phosphatidylserine decarboxylase (n-C16:0) (EC 4.1.1.65), no gene assigned.
- CTP + 1,2-dihexadec-9-enoyl-sn-glycerol 3-phosphate ⇌ PPi + CDP-1,2-dihexadec-9-enoylglycerol in the cytosol. CDP-diacylglycerol synthetase (n-C16:1) (EC 2.7.7.41), no gene assigned.
- Glycerol-3-phosphate + CDP-1,2-dihexadec-9-enoylglycerol ⇌ CMP + Phosphatidylglycerophosphate dihexadec-9-enoyl in the cytosol. Phosphatidylglycerol synthase (n-C16:1) (EC 2.7.8.5), no gene assigned.
- L-Serine + CDP-1,2-dihexadec-9-enoylglycerol → CMP + H+ + phosphatidylserine dihexadec-9-enoyl in the cytosol. Phosphatidylserine syntase (n-C16:1) (EC 2.7.8.8), no gene assigned.
- 2 H+ + phosphatidylserine dihexadec-9-enoyl ⇌ CO2 + phosphatidylethanolamine dihexadec-9enoyl in the cytosol. Phosphatidylserine decarboxylase (n-C16:1) (EC 4.1.1.65), no gene assigned.
- CTP + 1,2-dioctadecanoyl-sn-glycerol 3-phosphate ⇌ PPi + CDP-1,2-dioctadecanoylglycerol in the cytosol. CDP-diacylglycerol synthetase (n-C18:0) (EC 2.7.7.41), no gene assigned.
- Glycerol-3-phosphate + CDP-1,2-dioctadecanoylglycerol ⇌ CMP + Phosphatidylglycerophosphate dioctadecanoyl in the cytosol. Phosphatidylglycerol synthase (n-C18:0) (EC 2.7.8.5), no gene assigned.
- L-Serine + CDP-1,2-dioctadecanoylglycerol → CMP + H+ + phosphatidylserine dioctadecanoyl in the cytosol. Phosphatidylserine syntase (n-C18:0) (EC 2.7.8.8), no gene assigned.
- 2 H+ + phosphatidylserine dioctadecanoyl ⇌ CO2 + phosphatidylethanolamine dioctadecanoyl in the cytosol. Phosphatidylserine decarboxylase (n-C18:0) (EC 4.1.1.65), no gene assigned.
- CTP + 1,2-dioctadec-11-enoyl-sn-glycerol 3-phosphate ⇌ PPi + CDP-1,2-dioctadec-11-enoylglycerol in the cytosol. CDP-diacylglycerol synthetase (n-C18:1) (EC 2.7.7.41), no gene assigned.
- Glycerol-3-phosphate + CDP-1,2-dioctadec-11-enoylglycerol ⇌ CMP + Phosphatidylglycerophosphate dioctadec-11-enoyl in the cytosol. Phosphatidylglycerol synthase (n-C18:1) (EC 2.7.8.5), no gene assigned.
- L-Serine + CDP-1,2-dioctadec-11-enoylglycerol → CMP + H+ + phosphatidylserine dioctadec-11-enoyl in the cytosol. Phosphatidylserine syntase (n-C18:1) (EC 2.7.8.8), no gene assigned.
- 2 H+ + phosphatidylserine dioctadec-11-enoyl ⇌ CO2 + phosphatidylethanolamine dioctadec-11-enoyl in the cytosol. Phosphatidylserine decarboxylase (n-C18:1) (EC 4.1.1.65), no gene assigned.
- CTP + flavodoxin (reduced) ⇌ H2O + dCTP + flavodoxin (oxidized) in the cytosol. ribonucleoside-triphosphate reductase (CTP) (flavodoxin), no gene assigned.
- NADPH + H+ + flavodoxin (oxidized) ⇌ NADP + flavodoxin (reduced) in the cytosol. flavodoxin reductase (NADPH) (EC 1.18.1.2), no gene assigned.
- ATP + flavodoxin (reduced) ⇌ H2O + dATP + flavodoxin (oxidized) in the cytosol. ribonucleoside-triphosphate reductase (ATP) (flavodoxin), no gene assigned.
- H+ + dATP + 3-Phosphoglycerate ⇌ dADP + 1,3-Bisphospho-D-glycerate in the cytosol. rxn90003 (EC 2.7.2.3), no gene assigned.
- H2O + 1,3-Bisphospho-D-glycerate → Phosphate + 2 H+ + 3-Phosphoglycerate in the cytosol. 3-Phospho-D-glyceroyl phosphate phosphohydrolase (EC 3.6.1.7), no gene assigned.
- H+ + 3-Phosphoglycerate + dGTP ⇌ 1,3-Bisphospho-D-glycerate + dGDP in the cytosol. rxn90002 (EC 2.7.2.3), no gene assigned.
- CTP + Mevalonic acid → CDP + 5-phosphomevalonate in the cytosol. mevalonate kinase (ctp) (EC 2.7.1.36), no gene assigned.
- CTP + L-Cysteine + 4-phosphopantothenate → Phosphate + H+ + CDP + (R)-4'-Phosphopantothenoyl-L-cysteine in the cytosol. phosphopantothenate-cysteine ligase (EC 6.3.2.5), no gene assigned.
- CTP + 1,2-diisoheptadecanoyl-sn-glycerol 3-phosphate ⇌ PPi + CDP-1,2-diisoheptadecanoylglycerol in the cytosol. isoheptadecanoyl-phosphatidate cytidylyltransferase (EC 2.7.7.41), no gene assigned.
- L-Serine + CDP-1,2-diisoheptadecanoylglycerol → CMP + H+ + Diisoheptadecanoylphosphatidylserine in the cytosol. isoheptadecanoyl-CDPdiacylglycerol-serine O-phosphatidyltransferase (EC 2.7.8.8), no gene assigned.
- Glycerol-3-phosphate + CDP-1,2-diisoheptadecanoylglycerol → CMP + Diisoheptadecanoylphosphatidylglycerophosphate in the cytosol. isoheptadecanoyl-CDPdiacylglycerol:sn-glycerol-3-phosphate 3-phosphatidyltransferase (EC 2.7.8.5), no gene assigned.
- CTP + 1,2-dianteisoheptadecanoyl-sn-glycerol 3-phosphate ⇌ PPi + CDP-1,2-dianteisoheptadecanoylglycerol in the cytosol. anteisoheptadecanoyl-phosphatidate cytidylyltransferase (EC 2.7.7.41), no gene assigned.
- L-Serine + CDP-1,2-dianteisoheptadecanoylglycerol → CMP + H+ + Dianteisoheptadecanoylphosphatidylserine in the cytosol. anteisoheptadecanoyl-CDPdiacylglycerol-serine O-phosphatidyltransferase (EC 2.7.8.8), no gene assigned.
- Glycerol-3-phosphate + CDP-1,2-dianteisoheptadecanoylglycerol → CMP + Dianteisoheptadecanoylphosphatidylglycerophosphate in the cytosol. anteisoheptadecanoyl-CDPdiacylglycerol:sn-glycerol-3-phosphate 3-phosphatidyltransferase (EC 2.7.8.5), no gene assigned.
- CTP + 1,2-diisotetradecanoyl-sn-glycerol 3-phosphate ⇌ PPi + CDP-1,2-diisotetradecanoylglycerol in the cytosol. isotetradecanoyl-phosphatidate cytidylyltransferase (EC 2.7.7.41), no gene assigned.
- L-Serine + CDP-1,2-diisotetradecanoylglycerol → CMP + H+ + Diisotetradecanoylphosphatidylserine in the cytosol. isotetradecanoyl-CDPdiacylglycerol-serine O-phosphatidyltransferase (EC 2.7.8.8), no gene assigned.
- Glycerol-3-phosphate + CDP-1,2-diisotetradecanoylglycerol → CMP + Diisotetradecanoylphosphatidylglycerophosphate in the cytosol. isotetradecanoyl-CDPdiacylglycerol:sn-glycerol-3-phosphate 3-phosphatidyltransferase (EC 2.7.8.5), no gene assigned.
- CTP + 1,2-diisopentadecanoyl-sn-glycerol 3-phosphate ⇌ PPi + CDP-1,2-diisopentadecanoylglycerol in the cytosol. isopentadecanoyl-phosphatidate cytidylyltransferase (EC 2.7.7.41), no gene assigned.
- L-Serine + CDP-1,2-diisopentadecanoylglycerol → CMP + H+ + Diisopentadecanoylphosphatidylserine in the cytosol. isopentadecanoyl-CDPdiacylglycerol-serine O-phosphatidyltransferase (EC 2.7.8.8), no gene assigned.
- Glycerol-3-phosphate + CDP-1,2-diisopentadecanoylglycerol → CMP + Diisopentadecanoylphosphatidylglycerophosphate in the cytosol. isopentadecanoyl-CDPdiacylglycerol:sn-glycerol-3-phosphate 3-phosphatidyltransferase (EC 2.7.8.5), no gene assigned.
- CTP + 1,2-dianteisopentadecanoyl-sn-glycerol 3-phosphate ⇌ PPi + CDP-1,2-dianteisopentadecanoylglycerol in the cytosol. anteisopentadecanoyl-phosphatidate cytidylyltransferase (EC 2.7.7.41), no gene assigned.
- L-Serine + CDP-1,2-dianteisopentadecanoylglycerol → CMP + H+ + Dianteisopentadecanoylphosphatidylserine in the cytosol. anteisopentadecanoyl-CDPdiacylglycerol-serine O-phosphatidyltransferase (EC 2.7.8.8), no gene assigned.
- Glycerol-3-phosphate + CDP-1,2-dianteisopentadecanoylglycerol → CMP + Dianteisopentadecanoylphosphatidylglycerophosphate in the cytosol. anteisopentadecanoyl-CDPdiacylglycerol:sn-glycerol-3-phosphate 3-phosphatidyltransferase (EC 2.7.8.5), no gene assigned.
- CTP + 1,2-diisohexadecanoyl-sn-glycerol 3-phosphate ⇌ PPi + CDP-1,2-diisohexadecanoylglycerol in the cytosol. isohexadecanoyl-phosphatidate cytidylyltransferase (EC 2.7.7.41), no gene assigned.
- L-Serine + CDP-1,2-diisohexadecanoylglycerol → CMP + H+ + Diisohexadecanoylphosphatidylserine in the cytosol. isohexadecanoyl-CDPdiacylglycerol-serine O-phosphatidyltransferase (EC 2.7.8.8), no gene assigned.
- Glycerol-3-phosphate + CDP-1,2-diisohexadecanoylglycerol → CMP + Diisohexadecanoylphosphatidylglycerophosphate in the cytosol. isohexadecanoyl-CDPdiacylglycerol:sn-glycerol-3-phosphate 3-phosphatidyltransferase (EC 2.7.8.5), no gene assigned.
- NAD + 4-Hydroxy-benzylalcohol ⇌ NADH + H+ + p-Hydroxybenzaldehyde in the cytosol. 4-hydroxy-benzyl-alcohol dehydrogenase, no gene assigned.
- TPP + Sedoheptulose7-phosphate ⇌ ribose-5-phosphate + 2-(1,2-Dihydroxyethyl)-TPP in the cytosol. D-Sedoheptulose-7-phosphate:thiamin diphosphate (EC 2.2.1.1), no gene assigned.
- 2 H2O + TPP → 2 Phosphate + 2 H+ + Thiamin in the cytosol. thiamin diphosphatase, extracellular (EC 3.1.3.2), no gene assigned.
- CoA + 2-Oxobutyrate + Oxidizedferredoxin ⇌ CO2 + H+ + Propionyl-CoA + Reducedferredoxin in the cytosol. 2-oxobutanoate:ferredoxin 2-oxidoreductase (CoA-propionylating) (EC 1.2.7.1, 1.2.7.2), no gene assigned.
- 2 L-Glutamate + Oxidizedferredoxin ⇌ 2-Oxoglutarate + L-Glutamine + 2 H+ + Reducedferredoxin in the cytosol. L-Glutamate:ferredoxin oxidoreductase (transaminating) (EC 1.4.7.1), no gene assigned.
- 2-Oxoglutarate + 4-Hydroxy-L-glutamate ⇌ L-Glutamate + 4-Hydroxy-2-oxoglutarate in the cytosol. 4-Hydroxy-L-glutamate:2-oxoglutarate aminotransferase (EC 2.6.1.23, 2.6.1.1), no gene assigned.
- ATP + L-Glutamate + 10-Formyltetrahydrofolate → ADP + Phosphate + H+ + 10-Formyl-THF-L-glutamate in the cytosol. 10-Formyltetrahydrofolate:L-glutamate ligase (ADP-forming) (EC 6.3.2.12, 6.3.2.17), no gene assigned.
- ATP + L-Glutamate + 10-Formyl-THF-L-glutamate → ADP + Phosphate + H+ + 10-Formyl-THF-polyglutamate in the cytosol. 10-Formyltetrahydrofolyl L-glutamate:L-glutamate gamma-ligase (EC 6.3.2.17), no gene assigned.
- NADPH + CO2 + 2-Oxoglutarate → NADP + 2 H+ + Oxalosuccinate in the cytosol. Oxalosuccinate:NADP+ oxidoreductase (decarboxylating) (EC 1.1.1.42), no gene assigned.
- CO2 + H+ + Succinyl-CoA + Reducedferredoxin ⇌ CoA + 2-Oxoglutarate + Oxidizedferredoxin in the cytosol. 2-oxoglutarate synthase (rev) (EC 1.2.7.3), no gene assigned.
- NADH + 2-Oxoglutarate + H+ → NAD + 2-Hydroxyglutarate in the cytosol. rxn11732 (EC 1.1.1.95), no gene assigned.
- 2 Oxidizedferredoxin + H2 → 2 H+ + 2 Reducedferredoxin in the cytosol. Reduced ferredoxin:H+ oxidoreductase (EC 1.12.7.2), no gene assigned.
- NADP + H+ + Reducedferredoxin ⇌ NADPH + Oxidizedferredoxin in the cytosol. Ferredoxin:NADP+ oxidoreductase (EC 1.18.1.2), no gene assigned.
- CO2 + H+ + S-2-(Indol-3-yl)acetyl-CoA + Reducedferredoxin → CoA + Indolepyruvate + Oxidizedferredoxin in the cytosol. 3-(indol-3-yl)pyruvate:ferredoxin oxidoreductase (EC 1.2.7.8), no gene assigned.
- H2O + Acetamide → NH3 + Acetate in the cytosol. Acetamide amidohydrolase (EC 3.5.1.4), no gene assigned.
- NAD + D-mannitol-1-phosphate ⇌ NADH + H+ + D-fructose-6-phosphate in the cytosol. D-Mannitol-1-phosphate:NAD+ 5-oxidoreductase (EC 1.1.1.17), no gene assigned.
- PPi + D-fructose-6-phosphate → Phosphate + H+ + D-fructose-1,6-bisphosphate in the cytosol. Pyrophosphate:D-fructose-6-phosphate 1-phosphotransferase (EC 2.7.1.90), no gene assigned.
- D-glucose-6-phosphate ⇌ D-fructose-6-phosphate in the cytosol. D-Glucose-6-phosphate ketol-isomerase (EC 5.3.1.9), no gene assigned.
- D-mannose-6-phosphate ⇌ D-fructose-6-phosphate in the cytosol. D-Mannose-6-phosphate ketol-isomerase (EC 5.3.1.8), no gene assigned.
- ATP + D-Fructose → ADP + D-fructose-6-phosphate in the cytosol. ATP:D-fructose 6-phosphotransferase (EC 2.7.1.1, 2.7.1.4), no gene assigned.
- NADP + trans-1,2-Dihydrobenzene-1,2-diol → NADPH + H+ + Catechol in the cytosol. trans-1,2-dihydrobenzene-1,2-diol:NADP+ oxidoreductase (EC 1.3.1.20), no gene assigned.
- H2O + cellobiose 6-phoshate → D-Glucose + D-glucose-6-phosphate in the cytosol. 6-Phospho-beta-D-glucosyl-(1,4)-D-gluxose glucohydrolase (EC 3.2.1.86), no gene assigned.
- Maltose + Maltohexaose ⇌ D-Glucose + Maltoheptaose in the cytosol. Amylomaltase (maltohexaose) (EC 2.4.1.25), no gene assigned.
- ATP + D-Glucose → ADP + beta-D-Glucose 6-phosphate in the cytosol. Glucokinase (EC 2.7.1.2), no gene assigned.
- H2O + alpha-Methyl-D-glucoside ⇌ D-Glucose + Methanol in the cytosol. beta-glucosidase (methyl-alpha-D-glucoside) (EC 3.2.1.21), no gene assigned.
- H2O + beta-Methylglucoside ⇌ D-Glucose + Methanol in the cytosol. beta-glucosidase (EC 3.2.1.21), no gene assigned.
- H2O + Protein glutamate methyl ester ⇌ H+ + Methanol + Protein glutamate in the cytosol. Protein-L-glutamate-O4-methyl-ester acylhydrolase (EC 3.1.1.61), no gene assigned.
- S-Adenosyl-L-methionine + Protein glutamate → S-Adenosyl-homocysteine + Protein glutamate methyl ester in the cytosol. S-Adenosyl-L-methionine:protein-L-glutamate O-methyltransferase (EC 2.1.1.80), no gene assigned.
- H2O + Glycerophosphodiester → Alcohol + Glycerol-3-phosphate in the cytosol. Glycerophosphodiester glycerophosphohydrolase (EC 3.1.4.46), no gene assigned.
- Glycerol-3-phosphate + 0.1 Palmitoyl-CoA + 0.03 strcoa + 0.03 Myristoyl-CoA + 0.07 fa11coa + 0.17 fa12coa + 0.01 fa1coa + 0.2 fa3coa + 0.34 fa4coa + 0.05 fa6coa ⇌ CoA + 0.01 1ag3p_BS in the cytosol. G3POA_BS (EC 2.3.1.15), no gene assigned.
- Glycerol-3-phosphate + 0.1 Palmitoyl-CoA + 0.03 strcoa + 0.03 Myristoyl-CoA + 0.07 Iso-C17:0 CoA + 0.17 Anteiso-C17:0 CoA + 0.01 Iso-C14:0 CoA + 0.2 Iso-C15:0 CoA + 0.34 Anteiso-C15:0 CoA + 0.05 Iso-C16:0 CoA ⇌ CoA + 0.01 1ag3p_BS in the cytosol. glycerol-3-phosphate O-acyltransferase (EC 2.3.1.15), no gene assigned.
- Glycerol-3-phosphate + Dodecanoyl-ACP → ACP + 1-dodecanoyl-sn-glycerol 3-phosphate in the cytosol. glycerol-3-phosphate acyltransferase (C12:0) (EC 2.3.1.15), no gene assigned.
- CoA + Myristoyl-ACP ⇌ Myristoyl-CoA + ACP in the cytosol. tetradecanoyl-ACP:[acyl-carrier-protein] transferase (EC 2.3.1.1), no gene assigned.
- Glycerol-3-phosphate + Myristoyl-CoA → CoA + 1-tetradecanoyl-sn-glycerol 3-phosphate in the cytosol. myristoyl-glycerol-3-phosphate O-acyltransferase (EC 2.3.1.15), no gene assigned.
- Myristoyl-ACP + 1-tetradecanoyl-sn-glycerol 3-phosphate → ACP + 1,2-ditetradecanoyl-sn-glycerol 3-phosphate in the cytosol. 1-tetradecanoyl-sn-glycerol 3-phosphate O-acyltransferase (n-C14:0) (EC 2.3.1.51), no gene assigned.
- ATP + H+ + Myristic acid + ACP ⇌ PPi + AMP + Myristoyl-ACP in the cytosol. acyl-[acyl-carrier-protein] synthetase (n-C14:0) (EC 6.2.1.20), no gene assigned.
- Glycerol-3-phosphate + Myristoyl-ACP → ACP + 1-tetradecanoyl-sn-glycerol 3-phosphate in the cytosol. glycerol-3-phosphate acyltransferase (C14:0) (EC 2.3.1.15), no gene assigned.
- ATP + H+ + ACP + tetradecenoate ⇌ PPi + AMP + Tetradecenoyl-ACP in the cytosol. acyl-[acyl-carrier-protein] synthetase  (n-C14:1) (EC 6.2.1.20), no gene assigned.
- Tetradecenoyl-ACP + 1-tetradec-7-enoyl-sn-glycerol 3-phosphate ⇌ ACP + 1,2-ditetradec-7-enoyl-sn-glycerol 3-phosphate in the cytosol. 1-tetradec-7-enoyl-sn-glycerol 3-phosphate O-acyltransferase (n-C14:1) (EC 2.3.1.51), no gene assigned.
- ATP + H+ + Palmitate + ACP ⇌ PPi + AMP + Palmitoyl-ACP in the cytosol. acyl-[acyl-carrier-protein] synthetase  (n-C16:0) (EC 6.2.1.20), no gene assigned.
- Palmitoyl-ACP + 1-hexadecanoyl-sn-glycerol 3-phosphate → ACP + 1,2-dihexadecanoyl-sn-glycerol 3-phosphate in the cytosol. 1-hexadecanoyl-sn-glycerol 3-phosphate O-acyltransferase (n-C16:0) (EC 2.3.1.51), no gene assigned.
- ATP + H+ + ACP + hexadecenoate ⇌ PPi + AMP + Hexadecenoyl-ACP in the cytosol. acyl-[acyl-carrier-protein] synthetase  (n-C16:1) (EC 6.2.1.20), no gene assigned.
- Hexadecenoyl-ACP + 1-hexadec-9-enoyl-sn-glycerol 3-phosphate → ACP + 1,2-dihexadec-9-enoyl-sn-glycerol 3-phosphate in the cytosol. 1-hexadec-7-enoyl-sn-glycerol 3-phosphate O-acyltransferase (n-C16:1) (EC 2.3.1.51), no gene assigned.
- ATP + H+ + ACP + octadecenoate → PPi + AMP + Octadecenoyl-ACP in the cytosol. acyl-[acyl-carrier-protein] synthetase  (n-C18:1) (EC 6.2.1.20), no gene assigned.
- Octadecenoyl-ACP + 1-octadec-11-enoyl-sn-glycerol 3-phosphate ⇌ ACP + 1,2-dioctadec-11-enoyl-sn-glycerol 3-phosphate in the cytosol. 1-octadec-7-enoyl-sn-glycerol 3-phosphate O-acyltransferase (n-C18:1) (EC 2.3.1.51), no gene assigned.
- ATP + H+ + ddca + ACP ⇌ PPi + AMP + Dodecanoyl-ACP in the cytosol. acyl-[acyl-carrier-protein] synthetase  (n-C12:0) (EC 6.2.1.20), no gene assigned.
- Dodecanoyl-ACP + 1-dodecanoyl-sn-glycerol 3-phosphate → ACP + 1,2-didodecanoyl-sn-glycerol 3-phosphate in the cytosol. 1-tetradecanoyl-sn-glycerol 3-phosphate O-acyltransferase (n-C12:0) (EC 2.3.1.51), no gene assigned.
- ATP + H+ + octanoate + ACP ⇌ PPi + AMP + Octanoyl-ACP in the cytosol. acyl-[acyl-carrier-protein] synthetase  (n-C8:0) (EC 6.2.1.20), no gene assigned.
- Glycerol-3-phosphate + Tetradecenoyl-ACP ⇌ ACP + 1-tetradec-7-enoyl-sn-glycerol 3-phosphate in the cytosol. glycerol-3-phosphate acyltransferase (C14:1) (EC 2.3.1.15), no gene assigned.
- Glycerol-3-phosphate + Octadecenoyl-ACP ⇌ ACP + 1-octadec-11-enoyl-sn-glycerol 3-phosphate in the cytosol. glycerol-3-phosphate acyltransferase (C18:1) (EC 2.3.1.15), no gene assigned.
- H2O + 1-octadec-11-enoyl-sn-glycerol 3-phosphate → H+ + Glycerol-3-phosphate + octadecenoate in the cytosol. Lysophospholipase L1 (2-acylglycerophosphotidate, n-C18:1) (periplasm) (EC 3.1.1.5), no gene assigned.
- Glycerol-3-phosphate + Palmitoyl-ACP → ACP + 1-hexadecanoyl-sn-glycerol 3-phosphate in the cytosol. glycerol-3-phosphate acyltransferase (C16:0) (EC 2.3.1.15), no gene assigned.
- H2O + 1-hexadecanoyl-sn-glycerol 3-phosphate → H+ + Glycerol-3-phosphate + Palmitate in the cytosol. Lysophospholipase L1 (2-acylglycerophosphotidate, n-C16:0) (periplasm) (EC 3.1.1.5), no gene assigned.
- Glycerol-3-phosphate + Hexadecenoyl-ACP → ACP + 1-hexadec-9-enoyl-sn-glycerol 3-phosphate in the cytosol. glycerol-3-phosphate acyltransferase (C16:1) (EC 2.3.1.15), no gene assigned.
- H2O + 1-hexadec-9-enoyl-sn-glycerol 3-phosphate → H+ + Glycerol-3-phosphate + hexadecenoate in the cytosol. Lysophospholipase L1 (2-acylglycerophosphotidate, n-C16:1) (periplasm) (EC 3.1.1.5), no gene assigned.
- Glycerol-3-phosphate + Octadecanoyl-ACP → ACP + 1-octadecanoyl-sn-glycerol 3-phosphate in the cytosol. glycerol-3-phosphate acyltransferase (C18:0) (EC 2.3.1.15), no gene assigned.
- Octadecanoyl-ACP + 1-octadecanoyl-sn-glycerol 3-phosphate → ACP + 1,2-dioctadecanoyl-sn-glycerol 3-phosphate in the cytosol. 1-octadecanoyl-sn-glycerol 3-phosphate O-acyltransferase (n-C18:0) (EC 2.3.1.51), no gene assigned.